One subsystem of AGORA2 Escherichia coli DEC12B, a genome-scale metabolic model of Escherichia coli DEC12B, version 2.01: 31 reactions and 34 genes.

1. acyl-CoA dehydrogenase (Isobutiryl-CoA), EC 1.3.8.1
   2 isobutyryl-CoA(4-) + O2 -> 2 2-Methylprop-2-enoyl-CoA + 2 H2O  (cytosol)
   Genes: BD23_RS23530

2. (2S)-alpha-Leucine 2,3-aminomutase
   L-leucine <-> (3R)-beta-Leucine  (cytosol)
   Genes: BD23_RS11535

3. dihydroxy-acid dehydratase (2,3-dihydroxy-3-methylbutanoate), EC 4.2.1.9
   (R)-2,3-Dihydroxy-3-methylbutanoate -> 3-methyl-2-oxobutanoate + H2O  (cytosol)
   Genes: 868192.3.4821.peg

4. 3-methyl-2-oxobutanoate synthase, EC 2.3.3.13, 4.1.3.12
   3-Carboxy-3-hydroxy-4-methylpentanoate + CoA + H+ <-> 3-methyl-2-oxobutanoate + Acetyl-CoA + H2O  (cytosol)
   Genes: 868192.3.275.peg

5. Valine Transaminase, EC 2.6.1.42, 2.6.1.6
   2-Oxoglutarate + L-valine <-> 3-methyl-2-oxobutanoate + L-glutamate  (cytosol)
   Genes: 868192.3.4822_18.peg

6. Valine-pyruvate aminotransferase, reversible, EC 2.6.1.66
   Pyruvate + L-valine <-> 3-methyl-2-oxobutanoate + L-alanine  (cytosol)
   Genes: 868192.3.5049.peg

7. Isoleucine Transaminase, EC 2.6.1.42
   2-Oxoglutarate + L-isoleucine <-> 3-methyl-2-oxopentanoate + L-glutamate  (cytosol)
   Genes: 868192.3.4822_18.peg

8. 2-oxoisovalerate dehydrogenase (acylating; 3-methyl-2-oxopentanoate), EC 1.2.1.25
   3-methyl-2-oxopentanoate + CoA + NAD+ -> 2-methylbutanoyl-CoA(4-) + CO2 + NADH  (cytosol)

9. (S)-2-methylbutanoyl-CoA:oxygen 2,3-oxidoreductase, EC 1.3.8.1
   2 2-methylbutanoyl-CoA(4-) + O2 -> 2 2-methylcrotonoyl-CoA(4-) + 2 H2O  (cytosol)
   Genes: BD23_RS23530

10. Leucine Transaminase, EC 2.6.1.42, 2.6.1.6, 2.6.1.67
   2-Oxoglutarate + L-leucine <-> 4-methyl-2-oxopentanoate + L-glutamate  (cytosol)
   Genes: 868192.3.4822_18.peg

11. 2-oxoisovalerate dehydrogenase (acylating; 4-methyl-2-oxopentaoate), EC 1.2.1.25
   4-methyl-2-oxopentanoate + CoA + NAD+ <-> CO2 + Isovaleryl-CoA + NADH  (cytosol)

12. 3 hydroxyisobutyrate dehydrogenase, EC 1.1.1.31
   3-hydroxy-2-methylpropanoate + NAD+ -> 2-methyl-3-oxopropanoate + H+ + NADH  (cytosol)
   Genes: BD23_RS11170 or BD23_RS04345

13. (2R,3S)-3-methylmalate:NAD+ oxidoreductase
   D-erythro-3-Methylmalate + NAD+ -> 2-Oxobutanoate + CO2 + NADH  (cytosol)
   Genes: 868192.3.274.peg

14. (S)-2-Aceto-2-hydroxybutanoate pyruvate-lyase (carboxylating), EC 2.2.1.6
   2-Oxobutanoate + Hydroxy ethyl Thiamin diphosphate <-> (S)-2-Aceto-2-hydroxybutanoate + Thiamine diphosphate  (cytosol)
   Genes: 868192.3.279_6.peg or 868192.3.280_6.peg or 868192.3.281_7.peg or 868192.3.4823_7.peg or 868192.3.4824_6.peg or 868192.3.4914_6.peg or 868192.3.4915_7.peg

15. (S)-2-Aceto-2-hydroxybutanoate isomerase, EC 1.1.1.86, 5.4.99.3
   (S)-2-Aceto-2-hydroxybutanoate <-> (R)-3-Hydroxy-3-methyl-2-oxopentanoate  (cytosol)
   Genes: (BD23_RS03985 or WP_000024951.1) or (WP_000024951.1 or BD23_RS03985)

16. (R)-2,3-Dihydroxy-3-methylpentanoate:NADP+ oxidoreductase, EC 1.1.1.86
   (R)-2,3-Dihydroxy-3-methylpentanoate + NADP+ <-> (R)-3-Hydroxy-3-methyl-2-oxopentanoate + H+ + NADPH  (cytosol)
   Genes: (WP_000024951.1 or BD23_RS03985) or (WP_000024951.1 or BD23_RS03985)

17. ketol-acid reductoisomerase (2-Acetolactate), EC 1.1.1.86
   (S)-2-Aceto-2-hydroxybutanoate + H+ + NADPH <-> (R)-2,3-Dihydroxy-3-methylpentanoate + NADP+  (cytosol)
   Genes: 868192.3.4818.peg

18. Dihydroxy-acid dehydratase (2,3-dihydroxy-3-methylpentanoate), EC 4.2.1.9
   (R)-2,3-Dihydroxy-3-methylpentanoate -> 3-methyl-2-oxopentanoate + H2O  (cytosol)
   Genes: 868192.3.4821.peg

19. pyruvatethiamin diphosphate acetaldehydetransferase, EC 2.2.1.6
   H+ + Pyruvate + Thiamine diphosphate -> CO2 + Hydroxy ethyl Thiamin diphosphate  (cytosol)
   Genes: ((BD23_RS24350 or WP_001252744.1 or BD23_RS03960 or BD23_RS03480) and (BD23_RS03955 or BD23_RS03485)) or WP_000168480.1

20. 2-Acetolactate pyruvate-lyase (carboxylating), EC 2.2.1.6
   (S)-2-Acetolactate + Thiamine diphosphate <-> Hydroxy ethyl Thiamin diphosphate + Pyruvate  (cytosol)
   Genes: 868192.3.279_6.peg or 868192.3.280_6.peg or 868192.3.281_7.peg or 868192.3.4823_7.peg or 868192.3.4824_6.peg or 868192.3.4914_6.peg or 868192.3.4915_7.peg

21. acetolactate synthase, EC 2.2.1.6
   H+ + 2 Pyruvate -> (S)-2-Acetolactate + CO2  (cytosol)
   Genes: WP_000168480.1

22. (S)-2-Acetolactate isomerase, EC 5.4.99.3, 1.1.1.86
   (S)-2-Acetolactate <-> 2-Oxo-3-hydroxyisovalerate  (cytosol)
   Genes: 868192.3.4818.peg

23. ketol-acid reductoisomerase (2,3-dihydroxy-3-methylbutanoate), EC 1.1.1.86
   (R)-2,3-Dihydroxy-3-methylbutanoate + NADP+ <-> 2-Oxo-3-hydroxyisovalerate + H+ + NADPH  (cytosol)
   Genes: 868192.3.4818.peg

24. ketol-acid reductoisomerase (2,3-dihydroxy-3-methylbutanoate), EC 1.1.1.86
   (R)-2,3-Dihydroxy-3-methylbutanoate + NADP+ <-> (S)-2-Acetolactate + H+ + NADPH  (cytosol)
   Genes: 868192.3.4818.peg

25. 3-isopropylmalate dehydrogenase (EC 1.1.1.85)
   3-Carboxy-2-hydroxy-4-methylpentanoate + NAD+ <-> 3-Carboxy-4-methyl-2-oxopentanoate + H+ + NADH  (cytosol)
   Genes: 868192.3.274.peg

26. 2-Oxo-4-methyl-3-carboxypentanoate decarboxylation, EC 1.1.1.85
   3-Carboxy-4-methyl-2-oxopentanoate + H+ -> 4-methyl-2-oxopentanoate + CO2  (cytosol)

27. 3-isopropylmalate dehydratase, EC 4.2.1.33
   3-Carboxy-2-hydroxy-4-methylpentanoate <-> 2-Isopropylmaleate + H2O  (cytosol)
   Genes: 868192.3.272_16.peg or 868192.3.273_15.peg

28. 2-isopropylmalate hydratase, EC 4.2.1.33
   2-Isopropylmaleate + H2O <-> 3-Carboxy-3-hydroxy-4-methylpentanoate  (cytosol)
   Genes: 868192.3.272_16.peg or 868192.3.273_15.peg

29. 2-Methylacetyl-CoA thiolase, EC 2.3.1.16
   2-methylacetoacetyl-CoA(4-) + CoA -> Acetyl-CoA + Propanoyl-CoA  (cytosol)
   Genes: BD23_RS11165 or BD23_RS04340 or WP_000438743.1 or WP_000531954.1

30. Methylmalonyl Coenzyme A Decarboxylase, EC 4.1.1.9
   H+ + (S)-methylmalonyl-CoA(5-) -> CO2 + Propanoyl-CoA  (cytosol)
   Genes: WP_000122063.1 or BD23_RS07915

31. (2R,3S)-2-methylmalyl-CoA hydro-lyase (2-methylfumaryl-CoA-forming)
   L-erythro-3-Methylmalyl-CoA <-> H2O + H+ + Mesaconyl-CoA  (cytosol)
   Genes: BD23_RS11170 or BD23_RS04345

Genes: WP_000024951.1, BD23_RS03985, 868192.3.275.peg, 868192.3.279_6.peg, 868192.3.280_6.peg, 868192.3.281_7.peg, 868192.3.4823_7.peg, 868192.3.4824_6.peg, 868192.3.4914_6.peg, 868192.3.4915_7.peg, WP_000168480.1, BD23_RS24350, WP_001252744.1, BD23_RS03960, BD23_RS03480, BD23_RS03955, BD23_RS03485, BD23_RS23530, 868192.3.4818.peg, BD23_RS11535, 868192.3.4821.peg, BD23_RS11170, BD23_RS04345, 868192.3.4822_18.peg, 868192.3.274.peg, 868192.3.272_16.peg, 868192.3.273_15.peg, BD23_RS11165, BD23_RS04340, WP_000438743.1, WP_000531954.1, WP_000122063.1, BD23_RS07915, 868192.3.5049.peg

Subsystem: Valine, leucine, and isoleucine metabolism